Path2Models BMID000000141904: Phenylpropanoid biosynthesis
Organism: Ketogulonicigenium vulgare (strain Y25)
5 reactions and 3 genes.
The model assigns no subsystems; reactions are grouped by the KEGG pathway of their KEGG reaction, so a group may be only a fragment of its pathway. Arrows are two-way because the pipeline did not curate directions.

reaction | equation | compartment | EC | gene rule | PMID
MNXR15520_i: Donor:hydrogen-peroxide oxidoreductase | 4-hydroxycinnamyl alcohol <-> p-hydroxyphenyl lignin | intracellular | 1.11.1.21, 1.11.1.7 | EIO_2293 | -
MNXR15083_i: Donor:hydrogen-peroxide oxidoreductase | coniferol <-> guaiacyl lignin | intracellular | 1.11.1.21, 1.11.1.7 | EIO_2293 | -
MNXR35951_i: Donor:hydrogen-peroxide oxidoreductase | sinapyl alcohol <-> syringal lignin | intracellular | 1.11.1.21, 1.11.1.7 | EIO_2293 | -
MNXR942_i: beta-D-Glucosyl-2-coumarinate glucohydrolase | H2O + cis-beta-D-glucosyl-2-hydroxycinnamate <-> cis-2-coumarate + D-glucopyranose | intracellular | 3.2.1.21 | EIO_1445 or EIO_1873 | -
MNXR15869_i: R04999 | H2O + coumarin <-> H(+) + cis-2-coumarate | intracellular | - | - | -